Cardiolipin Biosynthesis CL(10:0/i-13:0/i-15:0/i-18:0) (SMP0180931, PW182623)

Organism: Homo sapiens
Category: Metabolic

Summary
Cardiolipin (CL) is an important component of the inner mitochondrial membrane where it constitutes about 20% of the total lipid composition. It is essential for the optimal function of numerous enzymes that are involved in mitochondrial energy metabolism (Wikipedia). Cardiolipin biosynthesis occurs mainly in the mitochondria, but there also exists an alternative synthesis route for CDP-diacylglycerol that takes place in the endoplasmic reticulum. This second route may supplement this pathway. All membrane-localized enzymes are coloured dark green in the image. First, dihydroxyacetone phosphate (or glycerone phosphate) from glycolysis is used by the cytosolic enzyme glycerol-3-phosphate dehydrogenase [NAD(+)] to synthesize sn-glycerol 3-phosphate. Second, the mitochondrial outer membrane enzyme glycerol-3-phosphate acyltransferase esterifies an acyl-group to the sn-1 position of sn-glycerol 3-phosphate to form 1-acyl-sn-glycerol 3-phosphate (lysophosphatidic acid or LPA). Third, the enzyme 1-acyl-sn-glycerol-3-phosphate acyltransferase converts LPA into phosphatidic acid (PA or 1,2-diacyl-sn-glycerol 3-phosphate) by esterifying an acyl-group to the sn-2 position of the glycerol backbone. PA is then transferred to the inner mitochondrial membrane to continue cardiolipin synthesis. Fourth, magnesium-dependent phosphatidate cytidylyltransferase catalyzes the conversion of PA into CDP-diacylglycerol. Fifth, CDP-diacylglycerol--glycerol-3-phosphate 3-phosphatidyltransferase synthesizes phosphatidylglycerophosphate (PGP). Sixth, phosphatidylglycerophosphatase and protein-tyrosine phosphatase dephosphorylates PGP to form phosphatidylglycerol (PG). Last, cardiolipin synthase catalyzes the synthesis of cardiolipin by transferring a phosphatidyl group from a second CDP-diacylglycerol to PG. It requires a divalent metal cation cofactor.

Proteins
Glycerol-3-phosphate dehydrogenase [NAD(+)], cytoplasmic (GPD1, P21695); 1-Acyl-sn-glycerol-3-phosphate acyltransferase epsilon (AGPAT5, Q9NUQ2); Phosphatidate cytidylyltransferase 2 (CDS2, O95674); CDP-diacylglycerol--glycerol-3-phosphate 3-phosphatidyltransferase, mitochondrial (PGS1, Q32NB8); Phosphatidylglycerophosphatase and protein-tyrosine phosphatase 1 (PTPMT1, Q8WUK0); Cardiolipin synthase (CRLS1, Q9UJA2); Glycerol-3-phosphate acyltransferase

Genes in the diagram
GPAM

Metabolites
CDP-DG(i-15:0/i-18:0); Coenzyme A; Cytidine monophosphate; Cytidine triphosphate; Decanoyl-CoA; Dihydroxyacetone phosphate; Glycerol 3-phosphate; Hydrogen Ion; Isotridecanoyl-CoA; LysoPA(10:0/0:0); NAD; NADH; PA(10:0/i-13:0); PG(16:0/16:0); Phosphate; Pyrophosphate; Water

Reactions among these elements
1. Dihydroxyacetone phosphate + NADH => Glycerol 3-phosphate + NAD; catalysed by Glycerol-3-phosphate dehydrogenase [NAD(+)], cytoplasmic (GPD1)
2. Decanoyl-CoA + Glycerol 3-phosphate => Coenzyme A + LysoPA(10:0/0:0); catalysed by Glycerol-3-phosphate acyltransferase (GPAM), glycerol-3-phosphate acyltransferase
3. LysoPA(10:0/0:0) + Isotridecanoyl-CoA => Coenzyme A + PA(10:0/i-13:0); catalysed by 1-Acyl-sn-glycerol-3-phosphate acyltransferase epsilon

References
PMID 16678169, PMID 21173190, PMID 22409430, PMID 18238778, PMID 24549054, PMID 7772607, PMID 14702039, PMID 17974005